One subsystem of EMBL GEMs Dysgonomonas mossii DSM 22836, a genome-scale metabolic model of Dysgonomonas mossii DSM 22836: 6 reactions and 7 genes.
The model file names no subsystems; reactions are grouped by the subsystem or pathway that their identifiers have in BiGG, VMH, KEGG or MetaCyc, so a group may be only a fragment of its pathway.

reaction | equation | compartment | EC | gene rule | PMID
Acetate kinase | Acetate + ATP ⇌ Acetyl phosphate + ADP | cytosol | 2.7.2.15 | HMPREF9456_RS03505 [WP_006842079_1] | -
Phosphotransacetylase | Acetyl-CoA + Phosphate ⇌ Acetyl phosphate + CoA | cytosol | 2.3.1.8 | pta [WP_006842077_1] | -
Aldose reductase (acetol) | Acetol + H+ + NADPH → (S)-Propane-1,2-diol + NADP+ | cytosol | - | - | -
D-lactate dehydrogenase | D-Lactate + NAD+ ⇌ H+ + NADH + Pyruvate | cytosol | 1.1.1.28 | HMPREF9456_RS05020 [WP_006842383_1] | -
Pyruvate formate lyase | CoA + Pyruvate → Acetyl-CoA + Formate | cytosol | 2.3.1.54 | pflB [WP_006841892_1] or (pflA [WP_006841891_1] and pflB [WP_006841892_1]) | -
Oxaloacetate decarboxylase | H+ + Oxaloacetate → CO2 + Pyruvate | cytosol | 4.1.1.3 | HMPREF9456_RS05140 [WP_006842409_1] or HMPREF9456_RS12620 [WP_006843926_1] | -

Genes: HMPREF9456_RS03505, HMPREF9456_RS05020, HMPREF9456_RS05140, HMPREF9456_RS12620, pflB, pflA, pta

Subsystem: Pyruvate metabolism